392828.3 (emmamglass/ProbioticsAndWomensHealth): Citrate cycle (TCA cycle)
Organism: Actinomadura chibensis
13 reactions and 32 genes.
The model file names no subsystems; reactions are grouped by the subsystem or pathway that their identifiers have in BiGG, VMH, KEGG or MetaCyc, so a group may be only a fragment of its pathway.
Identifiers like nca:Noca_0203 are KEGG genes, often of other species, which seem to stand in for this genome's matching genes.

1. Complex_II (rxn30643_c), EC 1.3.5.1
   Succinate + Q <=> QH2 + Fumarate  (cytosol)
   Genes: nca:Noca_0203 or actw:F7P10_30780 or nca:Noca_0198 or actw:F7P10_30775 or scc:Spico_0350 or actw:F7P10_30805 or pmad:BAY61_22045 or actw:F7P10_30795 or caba:SBC2_75270 or tci:A7K98_02185 or actw:F7P10_30800

2. Fumarate Hydratase (rxn33856_c), EC 4.2.1.2
   L-Malate <=> H2O + Fumarate  (cytosol)
   Genes: ccv:CCV52592_0433 or actw:F7P10_30565 or actw:F7P10_30575

3. Succinate Thiokinase (rxn28991_c), EC 6.2.1.5
   ATP + CoA + Succinate <=> ADP + Phosphate + Succinyl-CoA  (cytosol)
   Genes: actw:F7P10_12735 or actw:F7P10_12730 or actc:CHIBA101_1820

4. 2-oxoacid dehydrogenase family protein (rxn31235_c), EC 2.3.1.61
   Dihydrolipoamide-E + Succinyl-CoA <=> S-Succinyldihydrolipoamide-E + CoA  (cytosol)
   Genes: actw:F7P10_36170 or actw:F7P10_02700 or tbi:Tbis_1269 or cfn:CFAL_04185 or cua:CU7111_1229

5. 2-oxoglutarate dehydrogenase E1 component, putative / oxoglutarate decarboxylase, putative / alpha-ketoglutaric dehydrogenase, putative (rxn31243_c), EC 1.2.4.2
   3-Carboxy-1-hydroxypropyl-ThPP + Enzyme N6-(lipoyl)lysine <=> TPP + S-Succinyldihydrolipoamide-E  (cytosol)
   Genes: actw:F7P10_32280

6. 2-Oxoglutarate Dehydrogenase E1 Component, Putative / Oxoglutarate Decarboxylase, Putative / Alpha-Ketoglutaric Dehydrogenase, Putative (rxn31217_c), EC 1.2.4.2
   2-Oxoglutarate + TPP + H+ => 3-Carboxy-1-hydroxypropyl-ThPP + CO2  (cytosol)
   Genes: actw:F7P10_32280

7. Malate Dehydrogenase (Nad) (rxn34245_c), EC 1.1.1.299, 1.1.1.37
   NAD + L-Malate <=> NADH + Oxaloacetate + H+  (cytosol)
   Genes: actw:F7P10_12670

8. Citrate Synthase (rxn34204_c), EC 2.3.3.1, 2.3.3.16, 2.3.3.3
   H2O + Acetyl-CoA + Oxaloacetate => Citrate + CoA + H+  (cytosol)
   Genes: noa:BKM31_02155 or actw:F7P10_39550 or actw:F7P10_12995

9. Aconitate Hydratase (rxn33231_c), EC 4.2.1.3, 4.2.1.4
   Citrate <=> H2O + cis-Aconitate  (cytosol)
   Genes: actw:F7P10_05770 or actw:F7P10_39855

10. Aconitate Hydratase, Cytoplasmic, Putative / Citrate Hydro-Lyase/Aconitase, Putative (rxn34304_c), EC 4.2.1.3
   H2O + cis-Aconitate <=> Isocitrate  (cytosol)
   Genes: actw:F7P10_05770 or actw:F7P10_39855

11. Isocitrate:Nadp+ Oxidoreductase (rxn32171_c), EC 1.1.1.42
   NADP + Isocitrate <=> NADPH + H+ + Oxalosuccinate  (cytosol)
   Genes: actw:F7P10_12675 or aeh:Mlg_0262

12. IDH (ambiguous) (rxn25051_c), EC 1.1.1.42, 4.1.1.-
   Oxalosuccinate + H+ => CO2 + 2-Oxoglutarate  (cytosol)
   Genes: actw:F7P10_12675 or aeh:Mlg_0262

13. Pyruvic Carboxylase (rxn28116_c), EC 6.4.1.1
   ATP + Pyruvate + H2CO3 => ADP + Phosphate + Oxaloacetate + H+  (cytosol)
   Genes: actw:F7P10_11480

Genes: actw:F7P10_36170, actw:F7P10_02700, tbi:Tbis_1269, cfn:CFAL_04185, cua:CU7111_1229, nca:Noca_0203, actw:F7P10_30780, nca:Noca_0198, actw:F7P10_30775, scc:Spico_0350, actw:F7P10_30805, pmad:BAY61_22045, actw:F7P10_30795, caba:SBC2_75270, tci:A7K98_02185, actw:F7P10_30800, noa:BKM31_02155, actw:F7P10_39550, actw:F7P10_12995, actw:F7P10_12735, actw:F7P10_12730, actc:CHIBA101_1820, ccv:CCV52592_0433, actw:F7P10_30565, actw:F7P10_30575, actw:F7P10_12670, actw:F7P10_05770, actw:F7P10_39855, actw:F7P10_11480, actw:F7P10_12675, aeh:Mlg_0262, actw:F7P10_32280